Pathway: Bacterial chemotaxis - Campylobacter jejuni subsp. jejuni 00-2426
KEGG pathway cjej02030
Organism: Campylobacter jejuni subsp. jejuni 00-2426 (Prokaryotes > Bacteria > Campylobacterota > Campylobacter)
Derived from the reference map by orthology, which does not show that the pathway is active here.
Class: Cellular Processes > Cell motility

[Interactions and regulation (reference wiring, genes placed by orthology)]
N564_00268 [cheA] activates N564_01086 [cheY], N564_00891 [cheB] and N564_00269 [cheV] by phosphorylation.
N564_00891 [cheB] activates and inhibits N564_01850 [mcp] group (N564_01850 [mcp], N564_01805 [mcp], N564_00018 [mcp], N564_02420 [mcp], N564_01078 [mcp], N564_01500 [mcp]) by demethylation.
N564_01850 [mcp] group activates the complex of N564_00267 [cheW] + N564_00268 [cheA].
N564_01086 [cheY] acts indirectly on the complex of N564_00335 [fliN]/N564_00055 [fliN] + N564_00056 [fliM] + N564_00303 [fliG].
The complex of N564_00335 [fliN]/N564_00055 [fliN] + N564_00056 [fliM] + N564_00303 [fliG] acts indirectly on the complex of N564_00321 [motA] + N564_00587 [motB]/N564_00320 [motB].
N564_00890 [cheR] activates and inhibits N564_01850 [mcp] group by methylation.
N564_00335 [fliN]/N564_00055 [fliN] inhibits N564_01086 [cheY] by dephosphorylation.

[Genes]
N564_01850: chemotaxis protein [K03406]
N564_01805: chemotaxis protein [K03406]
N564_00018: histidine kinase [K03406]
N564_02420: chemotaxis protein [K03406]
N564_01078: chemotaxis protein [K03406]
N564_01500: chemotaxis protein [K03406]
N564_00268: chemotaxis protein CheA [K03407; EC 2.7.13.3]
N564_00267: chemotaxis protein [K03408]
N564_01086: chemotaxis protein CheY [K03413]
N564_00891: chemotaxis protein CheB [K03412; EC 3.1.1.61, 3.5.1.44]
N564_00269: chemotaxis protein CheY [K03415]
N564_00890: chemotaxis protein CheR [K00575; EC 2.1.1.80]
N564_00303: flagellar motor switch protein FliG [K02410]
N564_00056: flagellar motor switch protein FliM [K02416]
N564_00335: flagellar motor switch protein FliN [K02417]
N564_00055: flagellar motor switch protein FliY [K02417]
N564_00321: flagellar motor protein MotA [K02556]
N564_00587: membrane protein [K02557]
N564_00320: flagellar motor protein MotB [K02557]
